AGORA2 Helicobacter pylori NQ4191, a genome-scale metabolic model of Helicobacter pylori NQ4191: subsystems with one or two reactions
Reactions are grouped by the subsystem they have in other AGORA2 strains.

Ascorbate and aldarate metabolism
- 2-Dehydro-3-deoxy-L-pentonate => 2,5-Dioxopentanoate + H2O in the cytoplasm. 2-Dehydro-3-deoxy-L-arabinonate hydro-lyase (EC 4.2.1.43), encoded by HPNQ4191_RS07510 or WP_000659796.1.
- L-gulono-1,4-lactone + H2O <=> L-gulonate + H+ in the cytoplasm. L-Gulono-1,4-lactone lactonohydrolase, encoded by WP_000174011.1.

Benzoate degradation
- 2-Hydroxymuconate <=> 4-Oxalocrotonate in the cytoplasm. 4-oxalocrotonate tautomerase (EC 5.3.2.6), encoded by HPNQ4191_RS03160.

Butanoate metabolism
- 2-Oxoglutarate + H+ + NADH <=> 2-hydroxyglutarate + NAD+ in the cytoplasm. 2-hydroxyglutarate dehydrogenase (EC 1.1.99.2), encoded by WP_000285057.1 or HPNQ4191_RS07225.

Zeatin biosynthesis
- ATP + Dimethylallyl diphosphate + H+ <=> Isopentenyladenosine-5-triphosphate + Diphosphate in the cytoplasm. 2-Isopentenyl-diphosphate:ATP delta2-isopentenyltransferase, encoded by WP_000636030.1 or HPNQ4191_RS01945.
- ADP + Dimethylallyl diphosphate + H+ <=> Isopnetenyladenosine-5-diphosphate + Diphosphate in the cytoplasm. 2-Isopentenyl-diphosphate:ADP delta2-isopentenyltransferase, encoded by HPNQ4191_RS01945 or WP_000636030.1.

Carbon fixation pathways in prokaryotes
- 3-hydroxypropanoyl-CoA(4-) <=> H2O + acryloyl-CoA(4-) in the cytoplasm. 3-Hydroxypropionyl-CoA hydro-lyase, encoded by HPNQ4191_RS05940 or WP_001124025.1.

Aminobenzoate degradation
- 4-hydroxybenzoate + H+ <=> CO2 + Phenol in the cytoplasm. 4 hydroxybenzoate carboxy lyase phenol forming, encoded by WP_000226238.1.
- Benzamide + H2O => benzoate + Ammonium in the cytoplasm. Acylamide aminohydrolase (EC 3.5.1.4), encoded by HPNQ4191_RS08040.

Plant polysaccharide degradation
- Apigenin 7-O-beta-D-glucoside + UDP-apiose <=> Apigenin 7-O-[beta-D-apiosyl-(1->2)-beta-D-glucoside] + H+ + UDP in the cytoplasm. UDP-apiose:apigenin 7-O-beta-D-glucoside 2-O-beta-D-apiofuranosyltransferase, encoded by HPNQ4191_RS07975.

Steroid metabolism
- Acetyl-CoA + cortisol <=> CoA + Hydrocortisone acetate in the cytoplasm. Acetyl-CoA:cortisol O-acetyltransferase, encoded by WP_000886343.1.

Nucleotide salvage pathway
- Adenine + 5-Phospho-alpha-D-ribose 1-diphosphate => AMP + Diphosphate in the cytoplasm. Adenine Phosphoribosyltransferase (EC 2.4.2.7, 2.4.2.8), encoded by WP_001006105.1 or HPNQ4191_RS00695.
- Guanine + 5-Phospho-alpha-D-ribose 1-diphosphate => GMP + Diphosphate in the cytoplasm. Guanine Phosphoribosyltransferase (EC 2.4.2.22, 2.4.2.7, 2.4.2.8), encoded by HPNQ4191_RS02545.

Atrazine degradation
- Biuret + H2O <=> Allophanate + Ammonium in the cytoplasm. biuret amidohydrolase, encoded by HPNQ4191_RS05500 or WP_001185839.1.
- Biuret + H2O + H+ <=> CO2 + Ammonium + Urea in the cytoplasm. Biuret amidohydrolase, encoded by WP_001185839.1 or HPNQ4191_RS05500.

Transport, extracellular
- Benzamide [extracellular] <=> Benzamide [periplasm]. Benzamide diffusion extracellular to periplasm, no gene assigned.

C5-branched dibasic acid metabolism
- (3S)-Citryl-CoA <=> Acetyl-CoA + H+ + Oxaloacetate in the cytoplasm. (3S)-citryl-CoA oxaloacetate-lyase (acetyl-CoA-forming), encoded by WP_000208837.1.

Oxidative phosphorylation
- 2 Ferrocytochrome C + Hydrogen peroxide + 2 H+ => 2 Ferricytochrome c + 2 H2O in the cytoplasm. Cytochrome c peroxidase (EC 1.11.1.5), encoded by WP_025446899.1.
- H2O + Diphosphate => H+ + 2 phosphate in the cytoplasm. Inorganic Diphosphatase (EC 3.6.1.1), encoded by HPNQ4191_RS00945 or WP_001047002.1.

Squalene and cholesterol synthesis
- (R)-5-Diphosphomevalonate + ATP => ADP + CO2 + Isopentenyl diphosphate + phosphate in the cytoplasm. Diphosphomevalonate Decarboxylase, Cytosol, encoded by WP_001993027.1.
- Farnesyl diphosphate <=> alpha-Farnesene + Diphosphate in the cytoplasm. (2E,6E)-farnesyl-diphosphate diphosphate-lyase(alpha-farnesene-forming), encoded by HPNQ4191_RS01380 or WP_001094026.1.

Methane metabolism
- alpha,beta-Dihydroxyethyl-ThDP + formaldehyde <=> glycerone + H+ + Thiamine diphosphate in the cytoplasm. alpha,beta-Dihydroxyethyl-TPP:formaldehyde glycolaldehydetransferase, encoded by WP_001993498.1.
- formaldehyde + D-xylulose 5-phosphate(2-) <=> glycerone + Glyceraldehyde 3-phosphate in the cytoplasm. D-Xylulose-5-phosphate:formaldehyde glycolaldehydetransferase, encoded by WP_001993498.1.

tRNA Charging
- L-Glutamyl-tRNA(Glu) + H+ + NADPH => L-Glutamate 1-semialdehyde + NADP+ + tRNA (Glu) in the cytoplasm. glutamyl-tRNA reductase (EC 1.2.1.70), encoded by WP_000418381.1 or HPNQ4191_RS07760.
- ATP + L-glutamate + tRNA (Glu) => AMP + L-Glutamyl-tRNA(Glu) + Diphosphate in the cytoplasm. Glutamyl-tRNA synthetase (EC 6.1.1.17), encoded by HPNQ4191_RS06460.

Glyoxylate and dicarboxylate metabolism
- glycolate + O2 => glyoxylate + Hydrogen peroxide in the cytoplasm. Glycolate oxidase (EC 1.1.3.15), encoded by HPNQ4191_RS00340.
- O2 + (S)-2-Hydroxy acid <=> 2-Oxocarboxylate + Hydrogen peroxide in the cytoplasm. (S)-2-Hydroxy-acid:oxygen 2-oxidoreductase, encoded by HPNQ4191_RS00340.

Geraniol degradation
- H2O + NAD+ + trans-Citral <=> Geranic acid + 2 H+ + NADH in the cytoplasm. geranial:NAD+ oxidoreductase, encoded by HPNQ4191_RS01445 or WP_000860949.1.

Sphingolipid metabolism
- H2O + sphingomyelin betaine => choline phosphate(1-) + N-acylsphingosine + H+ in the cytoplasm. Sphingomyelin Phosphodiesterase (EC 3.1.4.12), encoded by HPNQ4191_RS07175 or WP_000733659.1.

Selenoamino acid metabolism
- H2O + selenomethionine <=> 2-Oxobutanoate + Methaneselenol + Ammonium in the cytoplasm. Cystathionine Gamma-Lyase (EC 4.4.1.1), encoded by 981221.3.1380.peg.
- Selenohomocysteine + L-serine => H2O + Selenocystathionine in the cytoplasm. Selanocystathionine Beta-Synthase (EC 4.2.1.22), encoded by HPNQ4191_RS07160.

Histidine metabolism
- H2O + Indole-3-acetamide => indole-3-acetate + Ammonium in the cytoplasm. iad[c] amidohydrolase (EC 3.5.1.4), encoded by HPNQ4191_RS08040.
- 4-Imidazolone-5-propanoate + H2O => N-Formimidoyl-L-glutamate + H+ in the cytoplasm. Imidazolonepropionase (EC 3.5.2.7), encoded by HPNQ4191_RS03830 or WP_000604501.1.

Taurine and hypotaurine metabolism
- L-cysteate(1-) + H+ => CO2 + Taurine in the cytoplasm. 3-Sulfoalanine Carboxy-Lyase (EC 4.1.1.15, 4.1.1.29), encoded by WP_001158608.1 or HPNQ4191_RS03200.
- L-arginine + Taurine <=> Ornithine + Taurocyamine in the cytoplasm. L-arginine:taurine amidinotransferase, encoded by HPNQ4191_RS04080 or WP_001155006.1.

Histone phosphorylation
- Protein serine <=> [Protein]-D-serine in the cytoplasm. [Protein]-L-serine epimerase, encoded by WP_000690308.1 or HPNQ4191_RS00565.

Limonene and pinene degradation
- cis-2-Methyl-5-isopropylhexa-2,5-dienal + H2O + NAD+ <=> cis-2-Methyl-5-isopropylhexa-2,5-dienoic acid + 2 H+ + NADH in the cytoplasm. cis-2-Methyl-5-isopropylhexa-2,5-dienal dehydrogenase, encoded by HPNQ4191_RS01445 or WP_000860949.1.
- H2O + NAD+ + trans-2-Methyl-5-isopropylhexa-2,5-dienal <=> 2 H+ + NADH + trans-2-Methyl-5-isopropylhexa-2,5-dienoic acid in the cytoplasm. trans-2-Methyl-5-isopropylhexa-2,5-dienal dehydrogenase, encoded by HPNQ4191_RS01445 or WP_000860949.1.

Naphthalene degradation
- 2-Methylnaphthalene + Fumarate => Naphthyl-2-methyl-succinic acid in the cytoplasm. Spore photoproduct lyase (EC 4.1.99.-), encoded by WP_000601477.1.

Cyanoamino acid metabolism
- (Z)-Phenylacetaldehyde oxime <=> Benzyl cyanide + H2O in the cytoplasm. (Z)-phenylacetaldehyde-oxime hydro-lyase, encoded by WP_000917908.1 or HPNQ4191_RS03070.

Vitamin A metabolism
- NAD+ + All-trans-Retinol <=> H+ + NADH + All-trans-Retinal in the cytoplasm. Retinol Dehydrogenase (All-Trans) (EC 1.1.1.1, 1.1.1.105), encoded by HPNQ4191_RS05960.
- All-trans-Retinol <=> 11-cis-retinol in the cytoplasm. Retinol Isomerase (11-Cis) (EC 5.2.1.7), encoded by WP_000161028.1.

Isoquinoline alkaloid biosynthesis
- S-Adenosyl-L-methionine + Phospholipid olefinic fatty acid <=> S-Adenosyl-L-homocysteine + H+ + Phospholipid methylene fatty acid in the cytoplasm. S-Adenosyl-L-methionine:unsaturated-phospholipid methyltransferase, encoded by HPNQ4191_RS04140.

Others
- H2O + Peptide-L-methionine + Oxidized thioredoxin <=> Peptide-L-methionine (R)-S-oxide + Reduced thioredoxin in the cytoplasm. Peptide-methionine thioredoxin-disulfide S-oxidoreductase, encoded by WP_000866602.1 or HPNQ4191_RS04940.

CoA catabolism
- N-[(R)-pantothenoyl]-L-cysteinate + ATP <=> N-((R)-4-Phosphopantothenoyl)-L-cysteine + ADP + H+ in the cytoplasm. ATP:Pantothenate 4-Phosphotransferase (EC 2.7.1.33), encoded by WP_025446915.1 or WP_025447092.1.

Bile acid synthesis
- NAD+ + 5beta-cholestane-3alpha,7alpha,26-triol <=> H+ + NADH + 3alpha,7alpha-dihydroxy-5beta-cholestan-26-al in the cytoplasm. Alcohol Dehydrogenase Bile Acid Biosynthesis, encoded by HPNQ4191_RS05960.